One subsystem of GCA_000828055.2 (dienerlab/2026_strain_course), a genome-scale metabolic model of an organism or community that the file does not name: 6 reactions and 3 genes.

1. D-glucose-6-phosphate:NADP+ 1-oxidoreductase, EC 1.1.1.49
   NADP + D-glucose-6-phosphate <-> H+ + NADPH + 6-phospho-D-glucono-1-5-lactone  (cytosol)
   Genes: CP010523_2_1817
   KEGG R00835; MetaNetX MNXR99907

2. 6-Phospho-D-glucono-1,5-lactone lactonohydrolase, EC 3.1.1.31
   H2O + 6-phospho-D-glucono-1-5-lactone -> H+ + 6-Phospho-D-gluconate  (cytosol)
   Genes: CP010523_2_3604
   KEGG R02035; MetaNetX MNXR102539

3. 6-Phospho-D-gluconate:NADP+ 2-oxidoreductase (decarboxylating), EC 1.1.1.44
   NADP + 6-Phospho-D-gluconate -> CO2 + NADPH + D-Ribulose5-phosphate  (cytosol)
   Genes: CP010523_2_1630
   KEGG R01528; MetaNetX MNXR100389

4. rxn11040, EC 1.1.1.44
   NAD + 6-Phospho-D-gluconate -> CO2 + NADH + D-Ribulose5-phosphate  (cytosol)
   Genes: CP010523_2_1630
   KEGG R10221; MetaNetX MNXR113581

5. beta-D-Glucose-6-phosphate:NADP+ 1-oxoreductase, EC 1.1.1.49
   NADP + beta-D-Glucose 6-phosphate <-> H+ + NADPH + 6-phospho-D-glucono-1-5-lactone  (cytosol)
   Genes: CP010523_2_1817
   KEGG R02736; MetaNetX MNXR99903

6. D-glucose-6-phosphate:NADP+ 1-oxidoreductase, EC 1.1.1.49
   NADP + 6-O-phosphonato-alpha-D-glucopyranose <-> H+ + NADPH + 6-phospho-D-glucono-1-5-lactone  (cytosol)
   Genes: CP010523_2_1817

Genes: CP010523_2_1817, CP010523_2_1630, CP010523_2_3604

Subsystem: pentose phosphate pathway (oxidative branch) I